Terpenoid backbone biosynthesis in an organism that the file does not name
Subsystem of Faecalibacterium_cf (ChildrenGutMicrobialGEMs), a genome-scale metabolic model of an organism that the file does not name. It holds 10 reactions.

reaction | equation | compartment | EC | gene rule | PMID
1-Deoxy-D-xylulose-5-phosphate isomeroreductase | NADP + 2-C-methyl-D-erythritol4-phosphate ⇌ H+ + NADPH + 1-deoxy-D-xylulose5-phosphate | cytosol | 1.1.1.267 | - | -
CTP: 2-C-Methyl-D-erythritol 4-phosphate cytidylyltransferase | CTP + 2-C-methyl-D-erythritol4-phosphate → PPi + 4--cytidine5-diphospho-2-C-methyl-D-erythritol | cytosol | 2.7.7.60 | unknown gene | -
ATP: 4-(Cytidine 5'-diphospho)-2-C-methyl-D-erythritol | ATP + 4--cytidine5-diphospho-2-C-methyl-D-erythritol ⇌ ADP + 2-phospho-4--cytidine5-diphospho-2-C-methyl-D-erythritol | cytosol | 2.7.1.148 | - | -
2-Phospho-4-(cytidine 5'-diphospho)-2-C-methyl-D-erythritol | 2-phospho-4--cytidine5-diphospho-2-C-methyl-D-erythritol ⇌ 2-C-methyl-D-erythritol2-4-cyclodiphosphate + CMP | cytosol | 4.6.1.12 | - | -
isopentenyl-diphosphate:NAD(P)+ oxidoreductase | H+ + NADPH + 1-Hydroxy-2-methyl-2-butenyl 4-diphosphate → Isopentenyldiphosphate + H2O + NADP | cytosol | 1.17.1.2 | unknown gene | -
trans,trans-Farnesyl-diphosphate:isopentenyl-diphosphate | Isopentenyldiphosphate + Farnesyldiphosphate → PPi + Geranylgeranyl diphosphate | cytosol | 2.5.1.29 | - | -
di-trans,poly-cis-Decaprenyl-diphosphate:isopentenyl-diphosphate | 7 Isopentenyldiphosphate + trans,trans,cis-Geranylgeranyl diphosphate → 7 PPi + Bactoprenyl diphosphate | cytosol | 2.5.1.31 | - | -
Geranyl-diphosphate:isopentenyl-diphosphate geranyltrans-transferase | Isopentenyldiphosphate + Geranyldiphosphate → PPi + Farnesyldiphosphate | cytosol | 2.5.1.1 | - | -
Dimethylallyl-diphosphate:isopentenyl-diphosphate | Isopentenyldiphosphate + DMAPP → PPi + Geranyldiphosphate | cytosol | 2.5.1.1 | - | -
dimethyallyl diphosphate:NADP+ oxidoreductase | H+ + NADPH + 1-Hydroxy-2-methyl-2-butenyl 4-diphosphate → H2O + NADP + DMAPP | cytosol | 1.17.1.2 | unknown gene | -